One subsystem of Path2Models BMID000000142605, a genome-scale metabolic model of Helicobacter pylori Shi417: 9 reactions and 6 genes.
The model assigns no subsystems; reactions are grouped by the KEGG pathway of their KEGG reaction, so a group may be only a fragment of its pathway. Arrows are two-way because the pipeline did not curate directions.

1. ATP:FMN adenylyltransferase, EC 2.7.7.2
   H(+) + ATP + flavin mononucleotide <=> diphosphate(3-) + FAD  (intracellular)
   Genes: HPSH417_01805

2. GTP 7,8-8,9-dihydrolase (diphosphate-forming), EC 3.5.4.25
   3 H2O + GTP <=> 2 H(+) + diphosphate(3-) + formate + 2,5-diamino-4-hydroxy-6-(5-phosphonatoribosylamino)pyrimidine(3-)  (intracellular)
   Genes: HPSH417_03880 or HPSH417_03890

3. 2,5-Diamino-6-hydroxy-4-(5-phosphoribosylamino)-pyrimidine 2-aminohydrolase, EC 3.5.4.26
   H(+) + H2O + 2,5-diamino-4-hydroxy-6-(5-phosphonatoribosylamino)pyrimidine(3-) <=> NH4(+) + 5-amino-6-(5-phospho-D-ribosylamino)uracil  (intracellular)
   Genes: HPSH417_07345

4. 5-amino-6-(5-phosphoribitylamino)uracil:NADP+ 1'-oxidoreductase, EC 1.1.1.193
   H(+) + 5-amino-6-(5-phospho-D-ribosylamino)uracil + NADPH <=> 5-amino-6-(5-phospho-D-ribitylamino)uracil + NADP(+)  (intracellular)
   Genes: HPSH417_07345

5. D-ribulose 5-phosphate formate-lyase (L-3,4-dihydroxybutan-2-one 4-phosphate-forming), EC 4.1.99.12
   H(+) + 1-deoxy-L-glycero-tetrulose 4-phosphate + formate <=> D-ribulose 5-phosphate(2-)  (intracellular)
   Genes: HPSH417_03890

6. ATP:riboflavin 5'-phosphotransferase, EC 2.7.1.26
   H(+) + flavin mononucleotide + ADP <=> riboflavin + ATP  (intracellular)
   Genes: HPSH417_01805

7. 6,7-Dimethyl-8-(1-D-ribityl)lumazine:6,7-dimethyl-8-(1-D-ribityl)lumazine 2,3-butanediyltransferase, EC 2.5.1.9
   H(+) + riboflavin + 5-amino-6-(D-ribitylamino)uracil <=> H(+) + 2 6,7-dimethyl-8-(1-D-ribityl)lumazine  (intracellular)
   Genes: HPSH417_07985

8. 5-amino-6-(D-ribitylamino)uracil butanedionetransferase, EC 2.5.1.78, 2.5.1.9
   H(+) + 6,7-dimethyl-8-(1-D-ribityl)lumazine + 2 H2O + phosphate <=> H(+) + 1-deoxy-L-glycero-tetrulose 4-phosphate + 5-amino-6-(D-ribitylamino)uracil  (intracellular)
   Genes: HPSH417_00010

9. CTP:riboflavin 5'-phosphotransferase, EC 2.7.1.161
   H(+) + CDP + flavin mononucleotide <=> riboflavin + CTP(3-)  (intracellular)
   Genes: HPSH417_01805

Genes: HPSH417_03890, HPSH417_01805, HPSH417_03880, HPSH417_07345, HPSH417_00010, HPSH417_07985

Subsystem: Riboflavin metabolism